Pyruvate metabolism in an organism or community that the file does not name
Subsystem of E. coli iJR904 (bioasp/meneco-pp), a genome-scale metabolic model of an organism or community that the file does not name. It holds 7 reactions.
The model file names no subsystems; reactions are grouped by the subsystem or pathway that their identifiers have in BiGG, VMH, KEGG or MetaCyc, so a group may be only a fragment of its pathway.

1. Acetate kinase (ACKr), EC 2.7.2.1, 2.7.2.15
   Acetate + ATP C10H12N5O13P3 ⇌ ADP C10H12N5O10P2 + Acetyl phosphate  (cytosol)

2. Alcohol dehydrogenase (ethanol) (ALCD2x), EC 1.1.1.1, 1.1.1.71
   Ethanol + NAD+ ⇌ H+ + Acetaldehyde + NADH  (cytosol)

3. Acetaldehyde dehydrogenase (acetylating) (ACALD), EC 1.2.1.10
   Acetaldehyde + CoA + NAD+ ⇌ H+ + Acetyl-CoA + NADH  (cytosol)

4. D-lactate dehydrogenase (LDH_D), EC 1.1.1.28
   lac-D + NAD+ ⇌ Pyruvate + H+ + NADH  (cytosol)

5. Pyruvate formate lyase (PFL), EC 2.3.1.54
   CoA + Pyruvate → Formate + Acetyl-CoA  (cytosol)

6. Formate-hydrogen lyase (FHL)
   Formate + H+ → CO2 + Hydrogen  (cytosol)

7. Oxaloacetate decarboxylase (OAADC), EC 1.1.1.38, 1.1.1.40, 4.1.1.3
   H+ + Oxaloacetate → Pyruvate + CO2  (cytosol)